CoA synthesis in Escherichia coli O111 H11 str CVM9553
Subsystem of AGORA2 Escherichia coli O111 H11 str CVM9553, a genome-scale metabolic model of Escherichia coli O111 H11 str CVM9553, version 2.01. It holds 12 reactions and 10 genes.

1. 3-methyl-2-oxobutanoate hydroxymethyltransferase (MOHMT), EC 2.1.2.11
   3-methyl-2-oxobutanoate + H2O + 5,10-Methylenetetrahydrofolate => 2-Dehydropantoate + 5,6,7,8-Tetrahydrofolate  (cytosol)
   Genes: 1165947.3.4843.peg

2. 2-dehydropantoate 2-reductase (DPR), EC 1.1.1.169
   2-Dehydropantoate + H+ + NADPH => NADP+ + (R)-Pantoate  (cytosol)
   Genes: 1165947.3.3582.peg

3. pantothenate synthase (PANTS), EC 6.3.2.1
   beta-alanine + ATP + (R)-Pantoate => AMP + H+ + (R)-Pantothenate + Diphosphate  (cytosol)
   Genes: 1165947.3.4844.peg

4. Pantothenate Kinase (PNTK), EC 2.7.1.33
   ATP + (R)-Pantothenate => D-4-Phosphopantothenate + ADP + H+  (cytosol)
   Genes: 1165947.3.1515_7.peg

5. Phosphopantothenate-Cysteine Ligase (PPNCL3), EC 6.3.2.-, 6.3.2.5
   D-4-Phosphopantothenate + ATP + L-cysteine => N-((R)-4-Phosphopantothenoyl)-L-cysteine + AMP + H+ + Diphosphate  (cytosol)
   Genes: BC10_RS21105

6. Phosphopantothenoylcysteine Decarboxylase (PPCDC), EC 4.1.1.36
   N-((R)-4-Phosphopantothenoyl)-L-cysteine + H+ => CO2 + Pantetheine 4-phosphate  (cytosol)
   Genes: 1165947.3.3948.peg

7. Phosphopantetheine Adenylyltransferase (Ec 2.7.7.3) (PTPAT)
   ATP + H+ + Pantetheine 4-phosphate => Dephospho-CoA + Diphosphate  (cytosol)
   Genes: 1165947.3.5240_15.peg

8. Dephospho Coenzyme A Kinase (DPCOAK), EC 2.7.1.24
   ATP + Dephospho-CoA => ADP + CoA + H+  (cytosol)
   Genes: 1165947.3.482_12.peg

9. ATP:Pantothenate 4-Phosphotransferase (r0578), EC 2.7.1.33
   ATP + pantetheine <=> ADP + H+ + Pantetheine 4-phosphate  (cytosol)
   Genes: 1165947.3.1515_7.peg

10. (R)-4-Phosphopantothenate:L-Cysteine Ligase Ec:6.3.2.5 (r0671)
   D-4-Phosphopantothenate + CTP + L-cysteine => N-((R)-4-Phosphopantothenoyl)-L-cysteine + CMP + H+ + Diphosphate  (cytosol)
   Genes: 1165947.3.3948.peg

11. acyl-carrier protein synthase (ACPS1), EC 2.7.8.7
   apoprotein + CoA => acyl carrier protein + H+ + adenosine 3,5-bismonophosphate(4-)  (cytosol)
   Genes: BC10_RS11435

12. [acyl-carrier-protein] phosphodiesterase (ACPpds), EC 3.1.4.14
   acyl carrier protein + H2O => apoprotein + H+ + Pantetheine 4-phosphate  (cytosol)
   Genes: BC10_RS19050